modelSCE_SOD (edkerk/pcSecYeastSpecies): Reactions with no subsystem (part 53 of 128)
Organism: Saccharomyces cerevisiae S288C
21258 reactions and 874 genes.

- YER087C_B_misfolding -> YER087C_B_subunit in the cytoplasm. YER087C_B_degradation_misfolding_c, no gene assigned.
- 106 H2O + 106 ATP + YER087C_B_subunit -> 106 H+ + 106 phosphate + L-glutamate + 2 L-methionine + 7 L-alanine + 4 L-glutamine + 106 ADP + 2 L-aspartate + 6 L-glycine + 3 L-arginine + 4 L-asparagine + 10 L-serine + L-histidine + 4 L-isoleucine + 5 L-proline + 4 L-threonine + L-tyrosine + 8 L-leucine + 8 L-lysine + 4 L-phenylalanine + 9 L-valine in the cytoplasm. r_YER087C_B_subunit_degradation, no gene assigned.
- H2O + GTP + YER087C_B -> H+ + phosphate + GDP + YER087C_B_COP_coated in the endoplasmic reticulum. YER087C_B_COPII_TransM_ERGL1B_sec_Sec12p_Sar1p_Sec23p_Sec24p_Bet1p_Bos1p_complex Pre budding complex forming for soluble proteins, no gene assigned.
- YER087C_B -> YER087C_B_mature in the Golgi. YER087C_B Mature, no gene assigned.
- 6 H2O + 6 ATP + YER100W -> 6 H+ + 6 phosphate + 6 ADP + YER100W_misf in the endoplasmic reticulum. YER100W ERAD misfold sec Kar2p complex, no gene assigned.
- YER100W_misf -> YER100W_misf_G1 in the endoplasmic reticulum. YER100W_ERAD2B, no gene assigned.
- YER100W_misf_G1 -> YER100W_misf_G2 in the endoplasmic reticulum. YER100W_ER no real function3, no gene assigned.
- YER100W_misf_G2 -> YER100W_misf_G3 in the endoplasmic reticulum. YER100W_ER no real function4, no gene assigned.
- YER100W_misf_G3 -> YER100W_misf_G4 in the endoplasmic reticulum. YER100W_GPImisfoldII, no gene assigned.
- YER100W_misf_G4 -> YER100W_misf_G5 in the endoplasmic reticulum. YER100W sec Cue1p Ubc6p Ubc7p Hrd1p Hrd3p Der1p complex, no gene assigned.
- YER100W_misf_G4 -> YER100W_misf_G5 in the endoplasmic reticulum. YER100W_ERADM2_sec_Cue1p_Ubc6p_Ubc7p_Doa10p_complex, no gene assigned.
- YER100W_misf -> YER100W_misf2 in the endoplasmic reticulum. YER100W_cycle_accumulation, no gene assigned.
- 60 H2O + 60 ATP + YER100W_misf2 -> 60 H+ + 60 phosphate + 60 ADP + YER100W_misfolding_acc in the endoplasmic reticulum. YER100W cycle accumulation sec acc kar2p complex, no gene assigned.
- YER100W_misf_G6 -> YER100W_misfolding in the cytoplasm. YER100W ERAD sec Dsk2p Rad23p Uba1p complex, no gene assigned.
- YER100W_misfolding -> YER100W_subunit in the cytoplasm. YER100W_degradation_misfolding_c, no gene assigned.
- 325 H2O + 325 ATP + YER100W_subunit -> 325 H+ + 325 phosphate + 19 L-glutamate + 8 L-methionine + 14 L-alanine + 7 L-glutamine + 325 ADP + 15 L-aspartate + 13 L-glycine + 11 L-arginine + 15 L-asparagine + 17 L-serine + L-cysteine + 5 L-histidine + 16 L-isoleucine + 18 L-proline + 21 L-threonine + 3 L-tryptophan + 10 L-tyrosine + 20 L-leucine + 19 L-lysine + 10 L-phenylalanine + 9 L-valine in the cytoplasm. r_YER100W_subunit_degradation, no gene assigned.
- H2O + GTP + YER100W -> H+ + phosphate + GDP + YER100W_COP_coated in the endoplasmic reticulum. YER100W_COPII_TransM_ERGL1B_sec_Sec12p_Sar1p_Sec23p_Sec24p_Bet1p_Bos1p_complex Pre budding complex forming for soluble proteins, no gene assigned.
- YER100W -> YER100W_mature in the Golgi. YER100W Mature, no gene assigned.
- 6-O-2-O-((2-aminoethyl)phosphoryl)-alpha-D-mannosyl-(1-2)-{alpha-D-mannosyl-2-O-((2-aminoethyl)phosphoryl)-(1-2)-alpha-D-mannosyl-(1-6)-2-O-((2-aminoethyl)phosphoryl)-alpha-D-mannosyl-(1-4)-alpha-D-glucosaminyl}-O-acyl-1-phosphatidyl-1D-myo-inositol + YFL025C -> H2O + YFL025C_GPI_G1 in the endoplasmic reticulum. YFL025C_GPI_the luminal part of the protein is attached to a GPI anchor via a phosphoethanolaminethe luminal part of the protein is attached to a GPI anchor via a phosphoethanolamine_GPIR_complex, no gene assigned.
- H2O + YFL025C_GPI_G2 -> oleate + YFL025C_GPI_G3 in the endoplasmic reticulum. YFL025C_GPI_removal of the unsaturated acyl chain at the sn-2 position of diacylglycerol to form lyso-GPI_Per1p, no gene assigned.
- hexacosanoyl-CoA + YFL025C_GPI_G3 -> H+ + CoA + YFL025C_GPI_G4 in the endoplasmic reticulum. YFL025C_GPI_C26 saturated acyl chain is transferred to the sn-2 position_Gup1p, no gene assigned.
- YFL025C_misfolding -> YFL025C_subunit in the cytoplasm. YFL025C_degradation_misfolding_c, no gene assigned.
- 1337 H2O + 1337 ATP + YFL025C_subunit -> 1337 H+ + 1337 phosphate + 51 L-glutamate + 26 L-methionine + 52 L-alanine + 32 L-glutamine + 1337 ADP + 47 L-aspartate + 41 L-glycine + 38 L-arginine + 66 L-asparagine + 90 L-serine + 9 L-cysteine + 24 L-histidine + 87 L-isoleucine + 46 L-proline + 53 L-threonine + 15 L-tryptophan + 43 L-tyrosine + 135 L-leucine + 51 L-lysine + 67 L-phenylalanine + 57 L-valine in the cytoplasm. r_YFL025C_subunit_degradation, no gene assigned.
- 11 GDP-alpha-D-mannose + YFL025C_GPI_G6_M8 -> 11 GDP + YFL025C_GPI_G6_M8_GNG_G1 in the Golgi. YFL025C GPI G6 M8 GLNG Golgi N linked glycosylation I sec Och1p complex, no gene assigned.
- 99 GDP-alpha-D-mannose + YFL025C_GPI_G6_M8_GNG_G1 -> 99 GDP + YFL025C_GPI_G6_M8_GNG_G2 in the Golgi. YFL025C GPI G6 M8 GLNG Golgi N linked glycosylation II sec MPOLI complex, no gene assigned.
- 330 GDP-alpha-D-mannose + YFL025C_GPI_G6_M8_GNG_G2 -> 330 GDP + YFL025C_GPI_G6_M8_GNG_G3 in the Golgi. YFL025C GPI G6 M8 GLNG Golgi N linked glycosylation III sec MPoLII complex, no gene assigned.
- 11 GDP-alpha-D-mannose + YFL025C_GPI_G6_M8_GNG_G3 -> 11 GDP + YFL025C_GPI_G6_M8_GNG_G4 in the Golgi. YFL025C GPI G6 M8 GLNG Golgi N linked glycosylation II sec Mnn1p Mnn2p Mnn5p complex, no gene assigned.
- YFL025C_GPI_G6_M8_GNG_G4 -> YFL025C_GPI_G6_M8_GNG_G4_mature in the Golgi. YFL025C_GPI_G6_M8_GNG_G4 Mature, no gene assigned.
- 5 H2O + 5 ATP + YFL038C -> 5 H+ + 5 phosphate + 5 ADP + YFL038C_misf in the endoplasmic reticulum. YFL038C ERAD misfold sec Kar2p complex, no gene assigned.
- YFL038C_misf -> YFL038C_misf_G1 in the endoplasmic reticulum. YFL038C_ERAD2B, no gene assigned.
- YFL038C_misf_G1 -> YFL038C_misf_G2 in the endoplasmic reticulum. YFL038C_ER no real function3, no gene assigned.
- YFL038C_misf_G2 -> YFL038C_misf_G3 in the endoplasmic reticulum. YFL038C_ER no real function4, no gene assigned.
- YFL038C_misf_G3 -> YFL038C_misf_G4 in the endoplasmic reticulum. YFL038C_GPImisfoldII, no gene assigned.
- YFL038C_misf_G4 -> YFL038C_misf_G5 in the endoplasmic reticulum. YFL038C_Survaliancecplx formation of misfoled protein_Yos9p_Hrd3p_Hrd1p_Usa1p_Der1p, no gene assigned.
- YFL038C_misf -> YFL038C_misf2 in the endoplasmic reticulum. YFL038C_cycle_accumulation, no gene assigned.
- 50 H2O + 50 ATP + YFL038C_misf2 -> 50 H+ + 50 phosphate + 50 ADP + YFL038C_misfolding_acc in the endoplasmic reticulum. YFL038C cycle accumulation sec acc kar2p complex, no gene assigned.
- YFL038C_misf_G6 -> YFL038C_misfolding in the cytoplasm. YFL038C ERAD sec Dsk2p Rad23p Uba1p complex, no gene assigned.
- YFL038C_misfolding -> YFL038C_subunit in the cytoplasm. YFL038C_degradation_misfolding_c, no gene assigned.
- 267 H2O + 267 ATP + YFL038C_subunit -> 267 H+ + 267 phosphate + 12 L-glutamate + 6 L-methionine + 8 L-alanine + 9 L-glutamine + 267 ADP + 17 L-aspartate + 15 L-glycine + 7 L-arginine + 12 L-asparagine + 15 L-serine + 4 L-cysteine + L-histidine + 11 L-isoleucine + L-proline + 18 L-threonine + 2 L-tryptophan + 9 L-tyrosine + 20 L-leucine + 18 L-lysine + 8 L-phenylalanine + 14 L-valine in the cytoplasm. r_YFL038C_subunit_degradation, no gene assigned.
- H2O + GTP + YFL038C -> H+ + phosphate + GDP + YFL038C_COP_coated in the endoplasmic reticulum. YFL038C_s_COPII_normal_ERGL1A_sec_Sec12p_Sar1p_Sec23p_Sec24p_Erv29p_Bet1p_Bos1p_complex Pre budding complex forming for soluble proteins, no gene assigned.
- YFL038C -> YFL038C_mature in the Golgi. YFL038C Mature, no gene assigned.
- 14 H2O + 14 ATP + YFR051C -> 14 H+ + 14 phosphate + 14 ADP + YFR051C_misf in the endoplasmic reticulum. YFR051C ERAD misfold sec Kar2p complex, no gene assigned.
- YFR051C_misf -> YFR051C_misf_G1 in the endoplasmic reticulum. YFR051C_ERAD2B, no gene assigned.
- YFR051C_misf_G1 -> YFR051C_misf_G2 in the endoplasmic reticulum. YFR051C_ER no real function3, no gene assigned.
- YFR051C_misf_G2 -> YFR051C_misf_G3 in the endoplasmic reticulum. YFR051C_ER no real function4, no gene assigned.
- YFR051C_misf_G3 -> YFR051C_misf_G4 in the endoplasmic reticulum. YFR051C_GPImisfoldII, no gene assigned.
- YFR051C_misf_G4 -> YFR051C_misf_G5 in the endoplasmic reticulum. YFR051C_Survaliancecplx formation of misfoled protein_Yos9p_Hrd3p_Hrd1p_Usa1p_Der1p, no gene assigned.
- YFR051C_misf -> YFR051C_misf2 in the endoplasmic reticulum. YFR051C_cycle_accumulation, no gene assigned.
- 140 H2O + 140 ATP + YFR051C_misf2 -> 140 H+ + 140 phosphate + 140 ADP + YFR051C_misfolding_acc in the endoplasmic reticulum. YFR051C cycle accumulation sec acc kar2p complex, no gene assigned.
- YFR051C_misf_G6 -> YFR051C_misfolding in the cytoplasm. YFR051C ERAD sec Dsk2p Rad23p Uba1p complex, no gene assigned.
- YFR051C_misfolding -> YFR051C_subunit in the cytoplasm. YFR051C_degradation_misfolding_c, no gene assigned.
- 709 H2O + 709 ATP + YFR051C_subunit -> 709 H+ + 709 phosphate + 42 L-glutamate + 13 L-methionine + 45 L-alanine + 25 L-glutamine + 709 ADP + 35 L-aspartate + 24 L-glycine + 25 L-arginine + 26 L-asparagine + 64 L-serine + L-cysteine + 14 L-histidine + 39 L-isoleucine + 24 L-proline + 29 L-threonine + 2 L-tryptophan + 16 L-tyrosine + 41 L-leucine + 28 L-lysine + 23 L-phenylalanine + 31 L-valine in the cytoplasm. r_YFR051C_subunit_degradation, no gene assigned.
- H2O + GTP + YFR051C -> H+ + phosphate + GDP + YFR051C_COP_coated in the endoplasmic reticulum. YFR051C_s_COPII_normal_ERGL1A_sec_Sec12p_Sar1p_Sec23p_Sec24p_Erv29p_Bet1p_Bos1p_complex Pre budding complex forming for soluble proteins, no gene assigned.
- YFR051C -> YFR051C_mature in the Golgi. YFR051C Mature, no gene assigned.
- YFR051C_mature -> YFR051C_folding in the Golgi. YFR051C mature transportFromGolgiToOthercompartment, no gene assigned.
- 6 H2O + 6 ATP + YGL020C -> 6 H+ + 6 phosphate + 6 ADP + YGL020C_misf in the endoplasmic reticulum. YGL020C ERAD misfold sec Kar2p complex, no gene assigned.
- YGL020C_misf -> YGL020C_misf_G1 in the endoplasmic reticulum. YGL020C_ERAD2B, no gene assigned.
- YGL020C_misf_G1 -> YGL020C_misf_G2 in the endoplasmic reticulum. YGL020C_ER no real function3, no gene assigned.
- YGL020C_misf_G2 -> YGL020C_misf_G3 in the endoplasmic reticulum. YGL020C_ER no real function4, no gene assigned.
- YGL020C_misf_G3 -> YGL020C_misf_G4 in the endoplasmic reticulum. YGL020C_GPImisfoldII, no gene assigned.
- YGL020C_misf_G4 -> YGL020C_misf_G5 in the endoplasmic reticulum. YGL020C sec Cue1p Ubc6p Ubc7p Hrd1p Hrd3p Der1p complex, no gene assigned.
- YGL020C_misf_G4 -> YGL020C_misf_G5 in the endoplasmic reticulum. YGL020C_ERADM2_sec_Cue1p_Ubc6p_Ubc7p_Doa10p_complex, no gene assigned.
- YGL020C_misf -> YGL020C_misf2 in the endoplasmic reticulum. YGL020C_cycle_accumulation, no gene assigned.
- 60 H2O + 60 ATP + YGL020C_misf2 -> 60 H+ + 60 phosphate + 60 ADP + YGL020C_misfolding_acc in the endoplasmic reticulum. YGL020C cycle accumulation sec acc kar2p complex, no gene assigned.
- YGL020C_misf_G6 -> YGL020C_misfolding in the cytoplasm. YGL020C ERAD sec Dsk2p Rad23p Uba1p complex, no gene assigned.
- YGL020C_misfolding -> YGL020C_subunit in the cytoplasm. YGL020C_degradation_misfolding_c, no gene assigned.
- 278 H2O + 278 ATP + YGL020C_subunit -> 278 H+ + 278 phosphate + 14 L-glutamate + 6 L-methionine + 15 L-alanine + 8 L-glutamine + 278 ADP + 10 L-aspartate + 8 L-glycine + 4 L-arginine + 12 L-asparagine + 17 L-serine + 6 L-histidine + 12 L-isoleucine + 7 L-proline + 9 L-threonine + 7 L-tryptophan + 6 L-tyrosine + 24 L-leucine + 24 L-lysine + 12 L-phenylalanine + 14 L-valine in the cytoplasm. r_YGL020C_subunit_degradation, no gene assigned.
- H2O + GTP + YGL020C -> H+ + phosphate + GDP + YGL020C_COP_coated in the endoplasmic reticulum. YGL020C_COPII_TransM_ERGL1B_sec_Sec12p_Sar1p_Sec23p_Sec24p_Bet1p_Bos1p_complex Pre budding complex forming for soluble proteins, no gene assigned.
- YGL020C -> YGL020C_mature in the Golgi. YGL020C Mature, no gene assigned.
- 22 H2O + 22 ATP + YGL137W -> 22 H+ + 22 phosphate + 22 ADP + YGL137W_misf in the endoplasmic reticulum. YGL137W ERAD misfold sec Kar2p complex, no gene assigned.
- YGL137W_misf -> YGL137W_misf_G1 in the endoplasmic reticulum. YGL137W_ERAD2B, no gene assigned.
- YGL137W_misf_G1 -> YGL137W_misf_G2 in the endoplasmic reticulum. YGL137W_ER no real function3, no gene assigned.
- YGL137W_misf_G2 -> YGL137W_misf_G3 in the endoplasmic reticulum. YGL137W_ER no real function4, no gene assigned.
- YGL137W_misf_G3 -> YGL137W_misf_G4 in the endoplasmic reticulum. YGL137W_GPImisfoldII, no gene assigned.
- YGL137W_misf_G4 -> YGL137W_misf_G5 in the endoplasmic reticulum. YGL137W_Survaliancecplx formation of misfoled protein_Yos9p_Hrd3p_Hrd1p_Usa1p_Der1p, no gene assigned.
- YGL137W_misf -> YGL137W_misf2 in the endoplasmic reticulum. YGL137W_cycle_accumulation, no gene assigned.
- 220 H2O + 220 ATP + YGL137W_misf2 -> 220 H+ + 220 phosphate + 220 ADP + YGL137W_misfolding_acc in the endoplasmic reticulum. YGL137W cycle accumulation sec acc kar2p complex, no gene assigned.
- YGL137W_misf_G6 -> YGL137W_misfolding in the cytoplasm. YGL137W ERAD sec Dsk2p Rad23p Uba1p complex, no gene assigned.
- YGL137W_misfolding -> YGL137W_subunit in the cytoplasm. YGL137W_degradation_misfolding_c, no gene assigned.
- 1155 H2O + 1155 ATP + YGL137W_subunit -> 1155 H+ + 1155 phosphate + 77 L-glutamate + 9 L-methionine + 63 L-alanine + 28 L-glutamine + 1155 ADP + 61 L-aspartate + 63 L-glycine + 30 L-arginine + 52 L-asparagine + 66 L-serine + 6 L-cysteine + 14 L-histidine + 41 L-isoleucine + 32 L-proline + 55 L-threonine + 20 L-tryptophan + 33 L-tyrosine + 78 L-leucine + 51 L-lysine + 43 L-phenylalanine + 68 L-valine in the cytoplasm. r_YGL137W_subunit_degradation, no gene assigned.
- H2O + GTP + YGL137W -> H+ + phosphate + GDP + YGL137W_COP_coated in the endoplasmic reticulum. YGL137W_s_COPII_normal_ERGL1A_sec_Sec12p_Sar1p_Sec23p_Sec24p_Erv29p_Bet1p_Bos1p_complex Pre budding complex forming for soluble proteins, no gene assigned.
- YGL137W -> YGL137W_mature in the Golgi. YGL137W Mature, no gene assigned.
- YGL137W_mature -> YGL137W_folding in the Golgi. YGL137W mature transportFromGolgiToOthercompartment, no gene assigned.
- 5 H2O + 5 ATP + YGL200C -> 5 H+ + 5 phosphate + 5 ADP + YGL200C_misf in the endoplasmic reticulum. YGL200C ERAD misfold sec Kar2p complex, no gene assigned.
- YGL200C_misf -> YGL200C_misf_G1 in the endoplasmic reticulum. YGL200C_ERAD2B, no gene assigned.
- YGL200C_misf_G1 -> YGL200C_misf_G2 in the endoplasmic reticulum. YGL200C_ER no real function3, no gene assigned.
- YGL200C_misf_G2 -> YGL200C_misf_G3 in the endoplasmic reticulum. YGL200C_ER no real function4, no gene assigned.
- YGL200C_misf_G3 -> YGL200C_misf_G4 in the endoplasmic reticulum. YGL200C_GPImisfoldII, no gene assigned.
- YGL200C_misf_G4 -> YGL200C_misf_G5 in the endoplasmic reticulum. YGL200C sec Cue1p Ubc6p Ubc7p Hrd1p Hrd3p Der1p complex, no gene assigned.
- YGL200C_misf_G4 -> YGL200C_misf_G5 in the endoplasmic reticulum. YGL200C_ERADM2_sec_Cue1p_Ubc6p_Ubc7p_Doa10p_complex, no gene assigned.
- YGL200C_misf -> YGL200C_misf2 in the endoplasmic reticulum. YGL200C_cycle_accumulation, no gene assigned.
- 50 H2O + 50 ATP + YGL200C_misf2 -> 50 H+ + 50 phosphate + 50 ADP + YGL200C_misfolding_acc in the endoplasmic reticulum. YGL200C cycle accumulation sec acc kar2p complex, no gene assigned.
- YGL200C_misf_G6 -> YGL200C_misfolding in the cytoplasm. YGL200C ERAD sec Dsk2p Rad23p Uba1p complex, no gene assigned.
- YGL200C_misfolding -> YGL200C_subunit in the cytoplasm. YGL200C_degradation_misfolding_c, no gene assigned.
- 237 H2O + 237 ATP + YGL200C_subunit -> 237 H+ + 237 phosphate + 12 L-glutamate + L-methionine + 5 L-alanine + 7 L-glutamine + 237 ADP + 12 L-aspartate + 10 L-glycine + 13 L-arginine + 10 L-asparagine + 15 L-serine + 2 L-cysteine + 6 L-histidine + 11 L-isoleucine + 5 L-proline + 14 L-threonine + 2 L-tryptophan + 8 L-tyrosine + 16 L-leucine + 8 L-lysine + 12 L-phenylalanine + 15 L-valine in the cytoplasm. r_YGL200C_subunit_degradation, no gene assigned.
- H2O + GTP + YGL200C -> H+ + phosphate + GDP + YGL200C_COP_coated in the endoplasmic reticulum. YGL200C_COPII_TransM_ERGL1B_sec_Sec12p_Sar1p_Sec23p_Sec24p_Bet1p_Bos1p_complex Pre budding complex forming for soluble proteins, no gene assigned.
- YGL200C -> YGL200C_mature in the Golgi. YGL200C Mature, no gene assigned.
- 2 H2O + 2 ATP + YGL226C_A -> 2 H+ + 2 phosphate + 2 ADP + YGL226C_A_misf in the endoplasmic reticulum. YGL226C A ERAD misfold sec Kar2p complex, no gene assigned.
- YGL226C_A_misf -> YGL226C_A_misf_G1 in the endoplasmic reticulum. YGL226C_A_ERAD2B, no gene assigned.
- YGL226C_A_misf_G1 -> YGL226C_A_misf_G2 in the endoplasmic reticulum. YGL226C_A_ER no real function3, no gene assigned.
- YGL226C_A_misf_G2 -> YGL226C_A_misf_G3 in the endoplasmic reticulum. YGL226C_A_ER no real function4, no gene assigned.
- YGL226C_A_misf_G3 -> YGL226C_A_misf_G4 in the endoplasmic reticulum. YGL226C A GPImisfoldII, no gene assigned.
- YGL226C_A_misf_G4 -> YGL226C_A_misf_G5 in the endoplasmic reticulum. YGL226C A sec Cue1p Ubc6p Ubc7p Hrd1p Hrd3p Der1p complex, no gene assigned.
- YGL226C_A_misf_G4 -> YGL226C_A_misf_G5 in the endoplasmic reticulum. YGL226C_A_ERADM2_sec_Cue1p_Ubc6p_Ubc7p_Doa10p_complex, no gene assigned.
- YGL226C_A_misf -> YGL226C_A_misf2 in the endoplasmic reticulum. YGL226C_A_cycle_accumulation, no gene assigned.
- 20 H2O + 20 ATP + YGL226C_A_misf2 -> 20 H+ + 20 phosphate + 20 ADP + YGL226C_A_misfolding_acc in the endoplasmic reticulum. YGL226C A cycle accumulation sec acc kar2p complex, no gene assigned.
- YGL226C_A_misf_G6 -> YGL226C_A_misfolding in the cytoplasm. YGL226C A ERAD sec Dsk2p Rad23p Uba1p complex, no gene assigned.
- YGL226C_A_misfolding -> YGL226C_A_subunit in the cytoplasm. YGL226C_A_degradation_misfolding_c, no gene assigned.
- 84 H2O + 84 ATP + YGL226C_A_subunit -> 84 H+ + 84 phosphate + L-methionine + 6 L-alanine + L-glutamine + 84 ADP + L-aspartate + 5 L-glycine + L-asparagine + 9 L-serine + L-cysteine + 5 L-isoleucine + L-proline + 5 L-threonine + 3 L-tyrosine + 9 L-leucine + 4 L-lysine + 7 L-phenylalanine + 7 L-valine in the cytoplasm. r_YGL226C_A_subunit_degradation, no gene assigned.
- H2O + GTP + YGL226C_A -> H+ + phosphate + GDP + YGL226C_A_COP_coated in the endoplasmic reticulum. YGL226C_A_COPII_TransM_ERGL1B_sec_Sec12p_Sar1p_Sec23p_Sec24p_Bet1p_Bos1p_complex Pre budding complex forming for soluble proteins, no gene assigned.
- YGL226C_A -> YGL226C_A_mature in the Golgi. YGL226C_A Mature, no gene assigned.
- YGL226C_A_mature -> YGL226C_A_folding in the endoplasmic reticulum. YGL226C_A_mature_GLER3_final demand, no gene assigned.
- 9 H2O + 9 ATP + YGR048W -> 9 H+ + 9 phosphate + 9 ADP + YGR048W_misf in the endoplasmic reticulum. YGR048W ERAD misfold sec Kar2p complex, no gene assigned.
- YGR048W_misf -> YGR048W_misf_G1 in the endoplasmic reticulum. YGR048W_ERAD2B, no gene assigned.
- YGR048W_misf_G1 -> YGR048W_misf_G2 in the endoplasmic reticulum. YGR048W_ER no real function3, no gene assigned.
- YGR048W_misf_G2 -> YGR048W_misf_G3 in the endoplasmic reticulum. YGR048W_ER no real function4, no gene assigned.
- YGR048W_misf_G3 -> YGR048W_misf_G4 in the endoplasmic reticulum. YGR048W_GPImisfoldII, no gene assigned.
- YGR048W_misf_G4 -> YGR048W_misf_G5 in the endoplasmic reticulum. YGR048W_Survaliancecplx formation of misfoled protein_Yos9p_Hrd3p_Hrd1p_Usa1p_Der1p, no gene assigned.
- YGR048W_misf -> YGR048W_misf2 in the endoplasmic reticulum. YGR048W_cycle_accumulation, no gene assigned.
- 90 H2O + 90 ATP + YGR048W_misf2 -> 90 H+ + 90 phosphate + 90 ADP + YGR048W_misfolding_acc in the endoplasmic reticulum. YGR048W cycle accumulation sec acc kar2p complex, no gene assigned.
- YGR048W_misf_G6 -> YGR048W_misfolding in the cytoplasm. YGR048W ERAD sec Dsk2p Rad23p Uba1p complex, no gene assigned.
- YGR048W_misfolding -> YGR048W_subunit in the cytoplasm. YGR048W_degradation_misfolding_c, no gene assigned.
- 469 H2O + 469 ATP + YGR048W_subunit -> 469 H+ + 469 phosphate + 24 L-glutamate + 12 L-methionine + 17 L-alanine + 17 L-glutamine + 469 ADP + 23 L-aspartate + 30 L-glycine + 11 L-arginine + 15 L-asparagine + 36 L-serine + 2 L-cysteine + 2 L-histidine + 22 L-isoleucine + 23 L-proline + 14 L-threonine + L-tryptophan + 7 L-tyrosine + 28 L-leucine + 34 L-lysine + 23 L-phenylalanine + 21 L-valine in the cytoplasm. r_YGR048W_subunit_degradation, no gene assigned.
- H2O + GTP + YGR048W -> H+ + phosphate + GDP + YGR048W_COP_coated in the endoplasmic reticulum. YGR048W_s_COPII_normal_ERGL1A_sec_Sec12p_Sar1p_Sec23p_Sec24p_Erv29p_Bet1p_Bos1p_complex Pre budding complex forming for soluble proteins, no gene assigned.
- YGR048W -> YGR048W_mature in the Golgi. YGR048W Mature, no gene assigned.
- YGR199W_misfolding -> YGR199W_subunit in the cytoplasm. YGR199W_degradation_misfolding_c, no gene assigned.
- 986 H2O + 986 ATP + YGR199W_subunit -> 986 H+ + 986 phosphate + 34 L-glutamate + 22 L-methionine + 32 L-alanine + 25 L-glutamine + 986 ADP + 37 L-aspartate + 46 L-glycine + 26 L-arginine + 35 L-asparagine + 57 L-serine + 13 L-cysteine + 26 L-histidine + 53 L-isoleucine + 30 L-proline + 48 L-threonine + 25 L-tryptophan + 43 L-tyrosine + 78 L-leucine + 37 L-lysine + 49 L-phenylalanine + 44 L-valine in the cytoplasm. r_YGR199W_subunit_degradation, no gene assigned.
- 3 GDP-alpha-D-mannose + YGR199W_M8 -> 3 GDP + YGR199W_M8_GNG_G1 in the Golgi. YGR199W M8 GLNG Golgi N linked glycosylation I sec Och1p complex, no gene assigned.
- 27 GDP-alpha-D-mannose + YGR199W_M8_GNG_G1 -> 27 GDP + YGR199W_M8_GNG_G2 in the Golgi. YGR199W M8 GLNG Golgi N linked glycosylation II sec MPOLI complex, no gene assigned.
- 90 GDP-alpha-D-mannose + YGR199W_M8_GNG_G2 -> 90 GDP + YGR199W_M8_GNG_G3 in the Golgi. YGR199W M8 GLNG Golgi N linked glycosylation III sec MPoLII complex, no gene assigned.
- 3 GDP-alpha-D-mannose + YGR199W_M8_GNG_G3 -> 3 GDP + YGR199W_M8_GNG_G4 in the Golgi. YGR199W M8 GLNG Golgi N linked glycosylation II sec Mnn1p Mnn2p Mnn5p complex, no gene assigned.
- YGR199W_M8_GNG_G4 -> YGR199W_M8_GNG_G4_mature in the Golgi. YGR199W_M8_GNG_G4 Mature, no gene assigned.
- 8 H2O + 8 ATP + YGR284C -> 8 H+ + 8 phosphate + 8 ADP + YGR284C_misf in the endoplasmic reticulum. YGR284C ERAD misfold sec Kar2p complex, no gene assigned.
- YGR284C_misf -> YGR284C_misf_G1 in the endoplasmic reticulum. YGR284C_ERAD2B, no gene assigned.
- YGR284C_misf_G1 -> YGR284C_misf_G2 in the endoplasmic reticulum. YGR284C_ER no real function3, no gene assigned.
- YGR284C_misf_G2 -> YGR284C_misf_G3 in the endoplasmic reticulum. YGR284C_ER no real function4, no gene assigned.
- YGR284C_misf_G3 -> YGR284C_misf_G4 in the endoplasmic reticulum. YGR284C_GPImisfoldII, no gene assigned.
- YGR284C_misf_G4 -> YGR284C_misf_G5 in the endoplasmic reticulum. YGR284C sec Cue1p Ubc6p Ubc7p Hrd1p Hrd3p Der1p complex, no gene assigned.
- YGR284C_misf_G4 -> YGR284C_misf_G5 in the endoplasmic reticulum. YGR284C_ERADM2_sec_Cue1p_Ubc6p_Ubc7p_Doa10p_complex, no gene assigned.
- YGR284C_misf -> YGR284C_misf2 in the endoplasmic reticulum. YGR284C_cycle_accumulation, no gene assigned.
- 80 H2O + 80 ATP + YGR284C_misf2 -> 80 H+ + 80 phosphate + 80 ADP + YGR284C_misfolding_acc in the endoplasmic reticulum. YGR284C cycle accumulation sec acc kar2p complex, no gene assigned.
- YGR284C_misf_G6 -> YGR284C_misfolding in the cytoplasm. YGR284C ERAD sec Dsk2p Rad23p Uba1p complex, no gene assigned.
- YGR284C_misfolding -> YGR284C_subunit in the cytoplasm. YGR284C_degradation_misfolding_c, no gene assigned.
- 403 H2O + 403 ATP + YGR284C_subunit -> 403 H+ + 403 phosphate + 7 L-glutamate + 8 L-methionine + 15 L-alanine + 11 L-glutamine + 403 ADP + 7 L-aspartate + 25 L-glycine + 9 L-arginine + 17 L-asparagine + 29 L-serine + 3 L-cysteine + 2 L-histidine + 25 L-isoleucine + 7 L-proline + 19 L-threonine + 5 L-tryptophan + 18 L-tyrosine + 34 L-leucine + 20 L-lysine + 28 L-phenylalanine + 22 L-valine in the cytoplasm. r_YGR284C_subunit_degradation, no gene assigned.
- H2O + GTP + YGR284C -> H+ + phosphate + GDP + YGR284C_COP_coated in the endoplasmic reticulum. YGR284C_COPII_TransM_ERGL1B_sec_Sec12p_Sar1p_Sec23p_Sec24p_Bet1p_Bos1p_complex Pre budding complex forming for soluble proteins, no gene assigned.
- YGR284C -> YGR284C_mature in the Golgi. YGR284C Mature, no gene assigned.
- 15 H2O + 15 ATP + YHR108W -> 15 H+ + 15 phosphate + 15 ADP + YHR108W_misf in the endoplasmic reticulum. YHR108W ERAD misfold sec Kar2p complex, no gene assigned.
- YHR108W_misf -> YHR108W_misf_G1 in the endoplasmic reticulum. YHR108W_ERAD2B, no gene assigned.
- YHR108W_misf_G1 -> YHR108W_misf_G2 in the endoplasmic reticulum. YHR108W_ER no real function3, no gene assigned.
- YHR108W_misf_G2 -> YHR108W_misf_G3 in the endoplasmic reticulum. YHR108W_ER no real function4, no gene assigned.
- YHR108W_misf_G3 -> YHR108W_misf_G4 in the endoplasmic reticulum. YHR108W_GPImisfoldII, no gene assigned.
- YHR108W_misf_G4 -> YHR108W_misf_G5 in the endoplasmic reticulum. YHR108W_Survaliancecplx formation of misfoled protein_Yos9p_Hrd3p_Hrd1p_Usa1p_Der1p, no gene assigned.
- YHR108W_misf -> YHR108W_misf2 in the endoplasmic reticulum. YHR108W_cycle_accumulation, no gene assigned.
- 150 H2O + 150 ATP + YHR108W_misf2 -> 150 H+ + 150 phosphate + 150 ADP + YHR108W_misfolding_acc in the endoplasmic reticulum. YHR108W cycle accumulation sec acc kar2p complex, no gene assigned.
- YHR108W_misf_G6 -> YHR108W_misfolding in the cytoplasm. YHR108W ERAD sec Dsk2p Rad23p Uba1p complex, no gene assigned.
- YHR108W_misfolding -> YHR108W_subunit in the cytoplasm. YHR108W_degradation_misfolding_c, no gene assigned.
- 760 H2O + 760 ATP + YHR108W_subunit -> 760 H+ + 760 phosphate + 37 L-glutamate + 11 L-methionine + 50 L-alanine + 32 L-glutamine + 760 ADP + 28 L-aspartate + 25 L-glycine + 19 L-arginine + 49 L-asparagine + 57 L-serine + 3 L-cysteine + 11 L-histidine + 34 L-isoleucine + 34 L-proline + 30 L-threonine + 3 L-tryptophan + 10 L-tyrosine + 70 L-leucine + 40 L-lysine + 19 L-phenylalanine + 24 L-valine in the cytoplasm. r_YHR108W_subunit_degradation, no gene assigned.
- H2O + GTP + YHR108W -> H+ + phosphate + GDP + YHR108W_COP_coated in the endoplasmic reticulum. YHR108W_s_COPII_normal_ERGL1A_sec_Sec12p_Sar1p_Sec23p_Sec24p_Erv29p_Bet1p_Bos1p_complex Pre budding complex forming for soluble proteins, no gene assigned.
- YHR108W -> YHR108W_mature in the Golgi. YHR108W Mature, no gene assigned.
- YHR108W_mature -> YHR108W_folding in the Golgi. YHR108W mature transportFromGolgiToOthercompartment, no gene assigned.
- 15.275 H2O + 15.275 ATP + YHR188C -> 15.275 H+ + 15.275 phosphate + 15.275 ADP + YHR188C_Kar2ATPcplx in the endoplasmic reticulum. YHR188C_DSB_PDI_BIP_NEFS_complex Formation of folding complex with Kar2ATP and disulfide bond formation, no gene assigned.
- H2O + YHR188C_DSB_GPI_G2 -> oleate + YHR188C_DSB_GPI_G3 in the endoplasmic reticulum. YHR188C_DSB_GPI_removal of the unsaturated acyl chain at the sn-2 position of diacylglycerol to form lyso-GPI_Per1p, no gene assigned.
- hexacosanoyl-CoA + YHR188C_DSB_GPI_G3 -> H+ + CoA + YHR188C_DSB_GPI_G4 in the endoplasmic reticulum. YHR188C_DSB_GPI_C26 saturated acyl chain is transferred to the sn-2 position_Gup1p, no gene assigned.
- YHR188C_misfolding -> YHR188C_subunit in the cytoplasm. YHR188C_degradation_misfolding_c, no gene assigned.
- 768 H2O + 768 ATP + YHR188C_subunit -> 768 H+ + 768 phosphate + 31 L-glutamate + 16 L-methionine + 33 L-alanine + 21 L-glutamine + 768 ADP + 41 L-aspartate + 27 L-glycine + 25 L-arginine + 26 L-asparagine + 55 L-serine + 8 L-cysteine + 13 L-histidine + 32 L-isoleucine + 37 L-proline + 45 L-threonine + 8 L-tryptophan + 20 L-tyrosine + 71 L-leucine + 27 L-lysine + 33 L-phenylalanine + 23 L-valine in the cytoplasm. r_YHR188C_subunit_degradation, no gene assigned.
- GDP-alpha-D-mannose + YHR188C_DSB_GPI_G6_M8 -> GDP + YHR188C_DSB_GPI_G6_M8_GNG_G1 in the Golgi. YHR188C DSB GPI G6 M8 GLNG Golgi N linked glycosylation I sec Och1p complex, no gene assigned.
- 9 GDP-alpha-D-mannose + YHR188C_DSB_GPI_G6_M8_GNG_G1 -> 9 GDP + YHR188C_DSB_GPI_G6_M8_GNG_G2 in the Golgi. YHR188C DSB GPI G6 M8 GLNG Golgi N linked glycosylation II sec MPOLI complex, no gene assigned.
- 30 GDP-alpha-D-mannose + YHR188C_DSB_GPI_G6_M8_GNG_G2 -> 30 GDP + YHR188C_DSB_GPI_G6_M8_GNG_G3 in the Golgi. YHR188C DSB GPI G6 M8 GLNG Golgi N linked glycosylation III sec MPoLII complex, no gene assigned.
- GDP-alpha-D-mannose + YHR188C_DSB_GPI_G6_M8_GNG_G3 -> GDP + YHR188C_DSB_GPI_G6_M8_GNG_G4 in the Golgi. YHR188C DSB GPI G6 M8 GLNG Golgi N linked glycosylation II sec Mnn1p Mnn2p Mnn5p complex, no gene assigned.
- YHR188C_DSB_GPI_G6_M8_GNG_G4 -> YHR188C_DSB_GPI_G6_M8_GNG_G4_mature in the Golgi. YHR188C_DSB_GPI_G6_M8_GNG_G4 Mature, no gene assigned.
- YHR204W_misfolding -> YHR204W_subunit in the cytoplasm. YHR204W_degradation_misfolding_c, no gene assigned.
- 1008 H2O + 1008 ATP + YHR204W_subunit -> 1008 H+ + 1008 phosphate + 54 L-glutamate + 18 L-methionine + 42 L-alanine + 20 L-glutamine + 1008 ADP + 53 L-aspartate + 39 L-glycine + 32 L-arginine + 39 L-asparagine + 53 L-serine + 8 L-cysteine + 18 L-histidine + 50 L-isoleucine + 47 L-proline + 50 L-threonine + 11 L-tryptophan + 35 L-tyrosine + 83 L-leucine + 39 L-lysine + 54 L-phenylalanine + 32 L-valine in the cytoplasm. r_YHR204W_subunit_degradation, no gene assigned.
- 4 GDP-alpha-D-mannose + YHR204W_M8 -> 4 GDP + YHR204W_M8_GNG_G1 in the Golgi. YHR204W M8 GLNG Golgi N linked glycosylation I sec Och1p complex, no gene assigned.
- 36 GDP-alpha-D-mannose + YHR204W_M8_GNG_G1 -> 36 GDP + YHR204W_M8_GNG_G2 in the Golgi. YHR204W M8 GLNG Golgi N linked glycosylation II sec MPOLI complex, no gene assigned.
- 120 GDP-alpha-D-mannose + YHR204W_M8_GNG_G2 -> 120 GDP + YHR204W_M8_GNG_G3 in the Golgi. YHR204W M8 GLNG Golgi N linked glycosylation III sec MPoLII complex, no gene assigned.
- 4 GDP-alpha-D-mannose + YHR204W_M8_GNG_G3 -> 4 GDP + YHR204W_M8_GNG_G4 in the Golgi. YHR204W M8 GLNG Golgi N linked glycosylation II sec Mnn1p Mnn2p Mnn5p complex, no gene assigned.
- YHR204W_M8_GNG_G4 -> YHR204W_M8_GNG_G4_mature in the Golgi. YHR204W_M8_GNG_G4 Mature, no gene assigned.
- YHR204W_mature -> YHR204W_folding in the endoplasmic reticulum. YHR204W_M8_GNG_G4_mature_GLER3_final demand, no gene assigned.
- 4 H2O + 4 ATP + YIL004C -> 4 H+ + 4 phosphate + 4 ADP + YIL004C_misf in the endoplasmic reticulum. YIL004C ERAD misfold sec Kar2p complex, no gene assigned.
- YIL004C_misf -> YIL004C_misf_G1 in the endoplasmic reticulum. YIL004C_ERAD2B, no gene assigned.
- YIL004C_misf_G1 -> YIL004C_misf_G2 in the endoplasmic reticulum. YIL004C_ER no real function3, no gene assigned.
- YIL004C_misf_G2 -> YIL004C_misf_G3 in the endoplasmic reticulum. YIL004C_ER no real function4, no gene assigned.
- YIL004C_misf_G3 -> YIL004C_misf_G4 in the endoplasmic reticulum. YIL004C_GPImisfoldII, no gene assigned.
- YIL004C_misf_G4 -> YIL004C_misf_G5 in the endoplasmic reticulum. YIL004C sec Cue1p Ubc6p Ubc7p Hrd1p Hrd3p Der1p complex, no gene assigned.
- YIL004C_misf_G4 -> YIL004C_misf_G5 in the endoplasmic reticulum. YIL004C_ERADM2_sec_Cue1p_Ubc6p_Ubc7p_Doa10p_complex, no gene assigned.
- YIL004C_misf -> YIL004C_misf2 in the endoplasmic reticulum. YIL004C_cycle_accumulation, no gene assigned.
- 40 H2O + 40 ATP + YIL004C_misf2 -> 40 H+ + 40 phosphate + 40 ADP + YIL004C_misfolding_acc in the endoplasmic reticulum. YIL004C cycle accumulation sec acc kar2p complex, no gene assigned.
- YIL004C_misf_G6 -> YIL004C_misfolding in the cytoplasm. YIL004C ERAD sec Dsk2p Rad23p Uba1p complex, no gene assigned.
- YIL004C_misfolding -> YIL004C_subunit in the cytoplasm. YIL004C_degradation_misfolding_c, no gene assigned.
- 184 H2O + 184 ATP + YIL004C_subunit -> 184 H+ + 184 phosphate + 5 L-glutamate + 9 L-methionine + 8 L-alanine + 8 L-glutamine + 184 ADP + 9 L-aspartate + 14 L-glycine + 8 L-arginine + 6 L-asparagine + 18 L-serine + L-histidine + 8 L-isoleucine + L-proline + 10 L-threonine + 3 L-tryptophan + 2 L-tyrosine + 13 L-leucine + 7 L-lysine + 8 L-phenylalanine + 5 L-valine in the cytoplasm. r_YIL004C_subunit_degradation, no gene assigned.
- H2O + GTP + YIL004C -> H+ + phosphate + GDP + YIL004C_COP_coated in the endoplasmic reticulum. YIL004C_COPII_TransM_ERGL1B_sec_Sec12p_Sar1p_Sec23p_Sec24p_Bet1p_Bos1p_complex Pre budding complex forming for soluble proteins, no gene assigned.
- YIL004C -> YIL004C_mature in the Golgi. YIL004C Mature, no gene assigned.
- 4 H2O + 4 ATP + YIL016W -> 4 H+ + 4 phosphate + 4 ADP + YIL016W_misf in the endoplasmic reticulum. YIL016W ERAD misfold sec Kar2p complex, no gene assigned.
- YIL016W_misf -> YIL016W_misf_G1 in the endoplasmic reticulum. YIL016W_ERAD2B, no gene assigned.
- YIL016W_misf_G1 -> YIL016W_misf_G2 in the endoplasmic reticulum. YIL016W_ER no real function3, no gene assigned.
- YIL016W_misf_G2 -> YIL016W_misf_G3 in the endoplasmic reticulum. YIL016W_ER no real function4, no gene assigned.
- YIL016W_misf_G3 -> YIL016W_misf_G4 in the endoplasmic reticulum. YIL016W_GPImisfoldII, no gene assigned.
- YIL016W_misf_G4 -> YIL016W_misf_G5 in the endoplasmic reticulum. YIL016W sec Cue1p Ubc6p Ubc7p Hrd1p Hrd3p Der1p complex, no gene assigned.
- YIL016W_misf_G4 -> YIL016W_misf_G5 in the endoplasmic reticulum. YIL016W_ERADM2_sec_Cue1p_Ubc6p_Ubc7p_Doa10p_complex, no gene assigned.
- YIL016W_misf -> YIL016W_misf2 in the endoplasmic reticulum. YIL016W_cycle_accumulation, no gene assigned.
- 40 H2O + 40 ATP + YIL016W_misf2 -> 40 H+ + 40 phosphate + 40 ADP + YIL016W_misfolding_acc in the endoplasmic reticulum. YIL016W cycle accumulation sec acc kar2p complex, no gene assigned.
- YIL016W_misf_G6 -> YIL016W_misfolding in the cytoplasm. YIL016W ERAD sec Dsk2p Rad23p Uba1p complex, no gene assigned.
- YIL016W_misfolding -> YIL016W_subunit in the cytoplasm. YIL016W_degradation_misfolding_c, no gene assigned.
- 179 H2O + 179 ATP + YIL016W_subunit -> 179 H+ + 179 phosphate + 13 L-glutamate + 3 L-methionine + 5 L-alanine + 3 L-glutamine + 179 ADP + 9 L-aspartate + 6 L-glycine + 10 L-arginine + 9 L-asparagine + 10 L-serine + L-cysteine + 10 L-isoleucine + 4 L-proline + 2 L-threonine + 3 L-tyrosine + 19 L-leucine + 19 L-lysine + 3 L-phenylalanine + 10 L-valine in the cytoplasm. r_YIL016W_subunit_degradation, no gene assigned.
- H2O + GTP + YIL016W -> H+ + phosphate + GDP + YIL016W_COP_coated in the endoplasmic reticulum. YIL016W_COPII_TransM_ERGL1B_sec_Sec12p_Sar1p_Sec23p_Sec24p_Bet1p_Bos1p_complex Pre budding complex forming for soluble proteins, no gene assigned.
- YIL016W -> YIL016W_mature in the Golgi. YIL016W Mature, no gene assigned.
- 33 H2O + 33 ATP + YIL030C -> 33 H+ + 33 phosphate + 33 ADP + YIL030C_misf in the endoplasmic reticulum. YIL030C ERAD misfold sec Kar2p complex, no gene assigned.
- YIL030C_misf -> YIL030C_misf_G1 in the endoplasmic reticulum. YIL030C_ERAD2B, no gene assigned.
- YIL030C_misf_G1 -> YIL030C_misf_G2 in the endoplasmic reticulum. YIL030C_ER no real function3, no gene assigned.
- YIL030C_misf_G2 -> YIL030C_misf_G3 in the endoplasmic reticulum. YIL030C_ER no real function4, no gene assigned.
- YIL030C_misf_G3 -> YIL030C_misf_G4 in the endoplasmic reticulum. YIL030C_GPImisfoldII, no gene assigned.
- YIL030C_misf_G4 -> YIL030C_misf_G5 in the endoplasmic reticulum. YIL030C sec Cue1p Ubc6p Ubc7p Hrd1p Hrd3p Der1p complex, no gene assigned.
- YIL030C_misf_G4 -> YIL030C_misf_G5 in the endoplasmic reticulum. YIL030C_ERADM2_sec_Cue1p_Ubc6p_Ubc7p_Doa10p_complex, no gene assigned.
- YIL030C_misf -> YIL030C_misf2 in the endoplasmic reticulum. YIL030C_cycle_accumulation, no gene assigned.
- 330 H2O + 330 ATP + YIL030C_misf2 -> 330 H+ + 330 phosphate + 330 ADP + YIL030C_misfolding_acc in the endoplasmic reticulum. YIL030C cycle accumulation sec acc kar2p complex, no gene assigned.
- YIL030C_misf_G6 -> YIL030C_misfolding in the cytoplasm. YIL030C ERAD sec Dsk2p Rad23p Uba1p complex, no gene assigned.
- YIL030C_misfolding -> YIL030C_subunit in the cytoplasm. YIL030C_degradation_misfolding_c, no gene assigned.
- 1714 H2O + 1714 ATP + YIL030C_subunit -> 1714 H+ + 1714 phosphate + 71 L-glutamate + 39 L-methionine + 75 L-alanine + 41 L-glutamine + 1714 ADP + 74 L-aspartate + 60 L-glycine + 61 L-arginine + 75 L-asparagine + 91 L-serine + 18 L-cysteine + 29 L-histidine + 109 L-isoleucine + 64 L-proline + 59 L-threonine + 18 L-tryptophan + 59 L-tyrosine + 140 L-leucine + 64 L-lysine + 88 L-phenylalanine + 85 L-valine in the cytoplasm. r_YIL030C_subunit_degradation, no gene assigned.
- H2O + GTP + YIL030C -> H+ + phosphate + GDP + YIL030C_COP_coated in the endoplasmic reticulum. YIL030C_COPII_TransM_ERGL1B_sec_Sec12p_Sar1p_Sec23p_Sec24p_Bet1p_Bos1p_complex Pre budding complex forming for soluble proteins, no gene assigned.
- YIL030C -> YIL030C_mature in the Golgi. YIL030C Mature, no gene assigned.
- YIL039W_misfolding -> YIL039W_subunit in the cytoplasm. YIL039W_degradation_misfolding_c, no gene assigned.
- 587 H2O + 587 ATP + YIL039W_subunit -> 587 H+ + 587 phosphate + 30 L-glutamate + 9 L-methionine + 14 L-alanine + 18 L-glutamine + 587 ADP + 29 L-aspartate + 29 L-glycine + 14 L-arginine + 33 L-asparagine + 31 L-serine + 5 L-cysteine + 18 L-histidine + 27 L-isoleucine + 19 L-proline + 30 L-threonine + 16 L-tryptophan + 21 L-tyrosine + 34 L-leucine + 24 L-lysine + 26 L-phenylalanine + 26 L-valine in the cytoplasm. r_YIL039W_subunit_degradation, no gene assigned.
- 5 GDP-alpha-D-mannose + YIL039W_M8 -> 5 GDP + YIL039W_M8_GNG_G1 in the Golgi. YIL039W M8 GLNG Golgi N linked glycosylation I sec Och1p complex, no gene assigned.
- 45 GDP-alpha-D-mannose + YIL039W_M8_GNG_G1 -> 45 GDP + YIL039W_M8_GNG_G2 in the Golgi. YIL039W M8 GLNG Golgi N linked glycosylation II sec MPOLI complex, no gene assigned.
- 150 GDP-alpha-D-mannose + YIL039W_M8_GNG_G2 -> 150 GDP + YIL039W_M8_GNG_G3 in the Golgi. YIL039W M8 GLNG Golgi N linked glycosylation III sec MPoLII complex, no gene assigned.